Arnold2014_WT_Cntl_Loopless_Rmin (HAHerrmann/FluxSamplingCol0Fum2): aspartate synthesis
Organism: Arabidopsis thaliana
5 reactions and 11 genes.

1. Asp aminotransferase (AspAT_c), EC 2.6.1.1
   Oxaloacetate + Glutamate <-> alpha-Ketoglutarate, 2-Oxoglutarate + Aspartate  (cytosol)
   Genes: ACS12 or ACS10 or ASP4 or ASP2

2. Asp aminotransferase (AspAT_h), EC 2.6.1.1
   Glutamate + Oxaloacetate -> Aspartate + alpha-Ketoglutarate, 2-Oxoglutarate  (chloroplast)
   Genes: AAT or ASP5 Closed in the default model.

3. Asp aminotransferase (AspAT_m), EC 2.6.1.1
   Oxaloacetate + Glutamate <-> alpha-Ketoglutarate, 2-Oxoglutarate + Aspartate  (mitochondrion)
   Genes: ASP3 or ASP1

4. Asp aminotransferase (AspAT_p), EC 2.6.1.1
   Glutamate + Oxaloacetate <-> Aspartate + alpha-Ketoglutarate, 2-Oxoglutarate  (peroxisome)
   Genes: ASP3

5. Asnase_c, EC 3.5.1.1
   Asparagine + H2O, water -> Aspartate + Ammonia  (cytosol)
   Genes: 2*(ASPGA1) and 2*(ASPGB1)

Genes: ACS12, ACS10, ASP4, ASP2, AAT, ASP5, ASP3, ASP1, 2*, ASPGA1, ASPGB1